1262790.0 (lanl/friendlyNets): Reactions with no subsystem (part 2 of 2)
Organism: Clostridium sp. CAG:277
246 reactions and 192 genes.

119. Phosphatidylserine decarboxylase (n-C16:1), EC 4.1.1.65
   2 H+ + phosphatidylserine dihexadec-9-enoyl => phosphatidylethanolamine dihexadec-9enoyl + CO2  (cytosol)
   Genes: CDE69566.1

120. 1-tetradecanoyl-sn-glycerol 3-phosphate O-acyltransferase (n-C14:0), EC 2.3.1.51
   Myristoyl-ACP + 1-tetradecanoyl-sn-glycerol 3-phosphate + H+ => ACP + 1,2-ditetradecanoyl-sn-glycerol 3-phosphate  (cytosol)
   Genes: CDE70022.1 or CDE70103.1

121. CDP-diacylglycerol synthetase (n-C14:0), EC 2.7.7.41
   CTP + 1,2-ditetradecanoyl-sn-glycerol 3-phosphate => PPi + H+ + CDP-1,2-ditetradecanoylglycerol  (cytosol)
   Genes: CDE68614.1

122. Phosphatidylserine syntase (n-C14:0), EC 2.7.8.8
   CDP-1,2-ditetradecanoylglycerol + L-Serine => phosphatidylserine ditetradecanoyl + CMP + 2 H+  (cytosol)
   Genes: CDE69567.1

123. Phosphatidylserine decarboxylase (n-C14:0), EC 4.1.1.65
   2 H+ + phosphatidylserine ditetradecanoyl => phosphatidylethanolamine ditetradecanoyl + CO2  (cytosol)
   Genes: CDE69566.1

124. 12-methyl-3-hydroxy-tetra-decanoyl-ACP hydro-lyase, EC 4.2.1.0
   12-methyl-3-hydroxy-tetra-decanoyl-ACP <=> 12-methyl-trans-tetra-dec-2-enoyl-ACP + H2O  (cytosol)
   Genes: CDE70549.1

125. Lactose galactohydrolase, EC 3.2.1.108, 3.2.1.23
   LACT + H2O <=> Galactose + D-Glucose  (cytosol)
   Genes: CDE68440.1 or CDE68833.1 or CDE69777.1 or CDE68602.1 or CDE70186.1 or CDE70224.1 or CDE69810.1

126. Amylomaltase (maltohexaose), EC 2.4.1.25
   Maltose + Maltohexaose <=> Maltoheptaose + D-Glucose  (cytosol)
   Genes: CDE68948.1 or CDE67973.1

127. Methyltransferase, EC 2.1.1.-
   S-Adenosyl-L-methionine + Tetrahydropteroyltri-L-glutamate => S-Adenosyl-homocysteine + 5-Methyltetrahydropteroyltri-L-glutamate + H+  (cytosol)
   Genes: CDE70601.1 or CDE70594.1

128. O3-acetyl-L-serine:thiosulfate 2-amino-2-carboxyethyltransferase (reducing, L-cysteine-forming), EC 2.5.1.47, 2.5.1.49
   H2S2O3 + O-Acetyl-L-serine + trdrd => Acetate + Sulfite + H+ + L-Cysteine + trdox  (cytosol)
   Genes: CDE70329.1 or CDE70154.1

129. 7-methyl-3-hydroxy-octanoyl-ACP hydro-lyase, EC 4.2.1.0
   7-methyl-3-hydroxy-octanoyl-ACP <=> 7-methyl-trans-oct-2-enoyl-ACP + H2O  (cytosol)
   Genes: CDE70549.1

130. NAD kinase (dTTP), EC 2.7.1.23
   TTP + NAD => dTDP + NADP + H+  (cytosol)
   Genes: CDE70134.1

131. methionyl aminopeptidase
   gly-pro-L + H2O => Glycine + L-Proline  (cytosol)
   Genes: CDE68337.1

132. FACOAL150(anteiso), EC 6.2.1.3
   fa4 + ATP + CoA => fa4coa + PPi + AMP  (cytosol)
   Genes: CDE70434.1

133. anteisopentadecanoyl-1-acylglycerol-3-phosphate O-acyltransferase, EC 2.3.1.51
   1-anteisopentadecanoyl-sn-glycerol 3-phosphate + fa4coa => CoA + H+ + 1,2-dianteisopentadecanoyl-sn-glycerol 3-phosphate  (cytosol)
   Genes: CDE70103.1

134. anteisopentadecanoyl-phosphatidate cytidylyltransferase, EC 2.7.7.41
   1,2-dianteisopentadecanoyl-sn-glycerol 3-phosphate + CTP => PPi + H+ + CDP-1,2-dianteisopentadecanoylglycerol  (cytosol)
   Genes: CDE68614.1

135. anteisopentadecanoyl-CDPdiacylglycerol-serine O-phosphatidyltransferase, EC 2.7.8.8
   CDP-1,2-dianteisopentadecanoylglycerol + L-Serine => Dianteisopentadecanoylphosphatidylserine + CMP + 2 H+  (cytosol)
   Genes: CDE69567.1

136. anteisopentadecanoyl-phosphatidylserine decarboxylase, EC 4.1.1.65
   2 H+ + Dianteisopentadecanoylphosphatidylserine => Dianteisopentadecanoylphosphatidylethanolamine + CO2  (cytosol)
   Genes: CDE69566.1

137. lactate oxidation, EC 1.1.2.3
   L-Lactate + Ubiquinone-8 => Ubiquinol-8 + Pyruvate  (cytosol)
   Genes: CDE69560.1

138. UTP:pyruvate 2-O-phosphotransferase, EC 2.7.1.40
   UTP + Pyruvate => UDP + Phosphoenolpyruvate + H+  (cytosol)
   Genes: CDE69679.1 or CDE67980.1

139. pyruvate ferredoxin oxidoreductase, EC 1.2.7.1
   Reducedferredoxin + CO2 + Acetyl-CoA + H+ <=> Oxidizedferredoxin + CoA + Pyruvate  (cytosol)
   Genes: CDE69977.1 or CDE69980.1 or CDE69978.1 or CDE69979.1

140. CTP:pyruvate 2-O-phosphotransferase, EC 2.7.1.40
   Pyruvate + CTP => Phosphoenolpyruvate + H+ + CDP  (cytosol)
   Genes: CDE69679.1 or CDE67980.1

141. 2-Acetolactate pyruvate-lyase (carboxylating), EC 2.2.1.6
   Pyruvate + 2-Hydroxyethyl-ThPP => TPP + ALCTT  (cytosol)

142. (S)-2-Aceto-2-hydroxybutanoate pyruvate-lyase (carboxylating), EC 2.2.1.6
   2-Oxobutyrate + 2-Hydroxyethyl-ThPP <=> TPP + 2-Aceto-2-hydroxybutanoate  (cytosol)
   Genes: (CDE70475.1 or CDE70246.1) and (CDE69170.1 or CDE70247.1)

143. pyruvate carboxylase
   H2O + ATP + CO2 + Pyruvate => ADP + Phosphate + Oxaloacetate + 2 H+  (cytosol)

144. stearoyl-1-acylglycerol-3-phosphate O-acyltransferase, EC 2.3.1.51
   strcoa + 1-octadecanoyl-sn-glycerol 3-phosphate + H+ => 1,2-dioctadecanoyl-sn-glycerol 3-phosphate + CoA  (cytosol)
   Genes: CDE70103.1

145. CDP-diacylglycerol synthetase (n-C18:0), EC 2.7.7.41
   CTP + 1,2-dioctadecanoyl-sn-glycerol 3-phosphate => CDP-1,2-dioctadecanoylglycerol + PPi + H+  (cytosol)
   Genes: CDE68614.1

146. Phosphatidylserine syntase (n-C18:0), EC 2.7.8.8
   L-Serine + CDP-1,2-dioctadecanoylglycerol => CMP + 2 H+ + phosphatidylserine dioctadecanoyl  (cytosol)
   Genes: CDE69567.1

147. Phosphatidylserine decarboxylase (n-C18:0), EC 4.1.1.65
   phosphatidylserine dioctadecanoyl + 2 H+ => phosphatidylethanolamine dioctadecanoyl + CO2  (cytosol)
   Genes: CDE69566.1

148. Undecaprenyl-diphospho-N-acetylmuramoyl-(N-acetylglucosamine)-, EC 6.3.1.2
   Undecaprenyl-diphospho-N-acetylmuramoyl-(N-acetylglucosamine)-L-alanyl-D-glutamyl-L-lysyl-D-alanyl-D-alanine + ATP + NH3 => Undecaprenyl-diphospho-N-acetylmuramoyl-(N-acetylglucosamine)-L-alanyl-D-glutaminyl-L-lysyl-D-alanyl-D-alanine + ADP + Phosphate + H+  (cytosol)
   Genes: CDE69059.1

149. guanylate kinase (GMP:dATP)
   H+ + dATP + GMP <=> GDP + dADP  (cytosol)
   Genes: CDE68383.1 or CDE69048.1

150. 6-methyl-3-hydroxy-octanoyl-ACP hydro-lyase, EC 4.2.1.0
   6-methyl-3-hydroxy-octanoyl-ACP <=> 6-methyl-trans-oct-2-enoyl-ACP + H2O  (cytosol)
   Genes: CDE70549.1

151. RNA transcription
   => RNA transcription  (cytosol)
   Genes: (CDE69400.1 or CDE69399.1) and CDE68689.1 and CDE68097.1 and CDE68084.1 and CDE68332.1 and (CDE69400.1 or CDE69399.1) and CDE68496.1

152. murein D,D-carboxypeptidase (murein5p4p) (periplasm), EC 3.4.16.4
   two linked disacharide pentapeptide and tetrapeptide murein units (uncrosslinked, middle of chain) + H2O <=> D-Alanine + two linked disacharide tetrapeptide murein units (uncrosslinked, middle of chain)  (cytosol)
   Genes: CDE69214.1 or CDE68404.1 or CDE70091.1 or CDE70100.1 or CDE70482.1 or CDE70073.1 or CDE70023.1

153. UDP-N-acetylmuramoyl-L-alanyl-D-gamma-glutamyl-meso-2,6-diaminopimelate-D-alanine L,D-carboxypeptidase
   UDP-N-acetylmuramoyl-L-alanyl-D-gamma-glutamyl-meso-2,6-diaminopimelate-D-alanine + H2O <=> UDP-N-acetylmuramoyl-L-alanyl-D-gamma-glutamyl-meso-2-6-diaminopimelate + D-Alanine  (cytosol)
   Genes: CDE70586.1

154. murein D,D-carboxypeptidase (murein5px4p) (periplasm), EC 3.4.16.4
   two disacharide linked murein units, pentapeptide crosslinked tetrapeptide (A2pm->D-ala) (middle of chain) + H2O <=> D-Alanine + two disacharide linked murein units, tetrapeptide corsslinked tetrapeptide (A2pm->D-ala) (middle of chain)  (cytosol)
   Genes: CDE69214.1 or CDE68404.1 or CDE70091.1 or CDE70100.1 or CDE70482.1 or CDE70073.1 or CDE70023.1

155. D-alanine-poly(phosphoribitol) ligase, EC 6.1.1.13
   45 ATP + 45 D-Alanine + Prenol-45n teichoic acid => 45 PPi + 45 AMP + 90 H+ + Prenol-45n teichoic acid-alanine substituted  (cytosol)

156. stearoyl-lipoteichoic acid synthesis (n=24), unlinked, D-alanine substituted
   24 ATP + 24 D-Alanine + Stearoyllipoteichoic acid (n=24), linked, unsubstituted => 24 PPi + 24 AMP + 48 H+ + Stearoyllipoteichoic acid (n=24), linked, D-alanine substituted  (cytosol)

157. murein D,D-endopeptidase (murein4px4p) (periplasm)
   two disacharide linked murein units, tetrapeptide corsslinked tetrapeptide (A2pm->D-ala) (middle of chain) + H2O <=> two linked disacharide tetrapeptide murein units (uncrosslinked, middle of chain)  (cytosol)
   Genes: CDE69214.1 or CDE68404.1 or CDE70091.1 or CDE70100.1 or CDE70482.1 or CDE70073.1 or CDE70023.1

158. 3-hydroxyacyl-[acyl-carrier-protein] dehydratase (n-C18:1), EC 4.2.1.61
   (R)-3-hydroxy-cis-vacc-11-enoyl-[acyl-carrier protein] <=> trans-3-cis-11-vacceoyl-[acyl-carrier protein] + H2O  (cytosol)
   Genes: CDE70549.1

159. aldehyde dehydrogenase (aminoacetaldehyde, NAD)
   Aminoacetaldehyde + H2O + NAD => NADH + Glycine + 2 H+  (cytosol)
   Genes: CDE68001.1

160. aminopeptidase, EC 3.4.13.18
   Ala-Leu + H2O => L-Leucine + L-Alanine  (cytosol)
   Genes: CDE68337.1

161. FACOAL170(anteiso), EC 6.2.1.3
   fa12 + ATP + CoA => fa12coa + PPi + AMP  (cytosol)
   Genes: CDE70434.1

162. anteisoheptadecanoyl-1-acylglycerol-3-phosphate O-acyltransferase, EC 2.3.1.51
   1-anteisoheptadecanoyl-sn-glycerol 3-phosphate + fa12coa => 1,2-dianteisoheptadecanoyl-sn-glycerol 3-phosphate + CoA + H+  (cytosol)
   Genes: CDE70103.1

163. anteisoheptadecanoyl-phosphatidate cytidylyltransferase, EC 2.7.7.41
   CTP + 1,2-dianteisoheptadecanoyl-sn-glycerol 3-phosphate => PPi + H+ + CDP-1,2-dianteisoheptadecanoylglycerol  (cytosol)
   Genes: CDE68614.1

164. anteisoheptadecanoyl-CDPdiacylglycerol-serine O-phosphatidyltransferase, EC 2.7.8.8
   CDP-1,2-dianteisoheptadecanoylglycerol + L-Serine => Dianteisoheptadecanoylphosphatidylserine + CMP + 2 H+  (cytosol)
   Genes: CDE69567.1

165. anteisoheptadecanoyl-phosphatidylserine decarboxylase, EC 4.1.1.65
   2 H+ + Dianteisoheptadecanoylphosphatidylserine => Dianteisoheptadecanoylphosphatidylethanolamine + CO2  (cytosol)
   Genes: CDE69566.1

166. Protein biosynthesis
   => Protein biosynthesis  (cytosol)
   Genes: (CDE69635.1 and CDE69592.1 and CDE69564.1 and CDE69369.1 and CDE68193.1 and CDE68708.1 and CDE68357.1 and CDE69042.1 and CDE68342.1 and CDE68344.1 and CDE68347.1 and CDE68036.1 and CDE67977.1 and CDE68335.1 and CDE69772.1 and (CDE68154.1 or CDE69158.1) and CDE68353.1 and CDE69944.1 and CDE68037.1 and CDE68356.1 and CDE68361.1 and CDE69156.1 and CDE69773.1 and CDE68360.1 and CDE67953.1 and CDE68591.1 and CDE70480.1 and CDE68350.1 and CDE69155.1 and CDE68690.1 and CDE67992.1 and CDE69809.1 and CDE68358.1 and CDE69157.1 and CDE68348.1 and CDE70366.1 and CDE68341.1 and CDE68488.1 and CDE68359.1 and CDE68156.1 and CDE68354.1 and CDE68256.1 and CDE69081.1 and CDE68351.1 and CDE68458.1 and CDE70267.1 and CDE68345.1 and CDE69615.1 and CDE68346.1 and CDE69367.1 and CDE70438.1 and CDE68072.1 and CDE69037.1 and CDE68343.1 and CDE68331.1 and CDE68333.1 and CDE69251.1 and CDE68597.1 and CDE69884.1 and CDE70439.1 and CDE68071.1 and CDE68334.1 and CDE68355.1 and CDE68711.1 and CDE68352.1 and CDE69044.1 and CDE68349.1) or CDE68707.1 or CDE69532.1 or CDE70291.1 or CDE70268.1

167. polyphosphate kinase, EC 2.7.4.1
   ATP + Phosphate <=> ADP + PPi  (cytosol)
   Genes: CDE68620.1

168. dTDP-6-deoxy-L-mannose:NADP+ 4-oxidoreductase, EC 1.1.1.133
   GDP-L-rhamnose + NADP <=> GDP-4-oxo-L-rhamnose + NADPH + H+  (cytosol)
   Genes: CDE70277.1

169. aldehyde dehydrogenase (glyoxylate, NAD)
   Glyoxalate + H2O + NAD <=> Oxalate + NADH + 2 H+  (cytosol)
   Genes: CDE68001.1

170. N-Acetyl-D-glucosamine(anhydrous)N-Acetylmuramyl-tripeptide amidase
   N-Acetyl-D-glucosamine(anhydrous)N-Acetylmuramyl-tripeptide + H2O <=> L-alanine-D-glutamate-meso-2,6-diaminoheptanedioate + N-Acetyl-D-glucosamine(anhydrous)N-Acetylmuramic acid  (cytosol)
   Genes: CDE70084.1 or CDE68869.1 or CDE70185.1 or CDE68494.1 or CDE69382.1

171. anhydrous-N-Acetylmuramyl-tripeptide amidase
   1,6-anhydrous-N-Acetylmuramyl-tripeptide + H2O <=> 1,6-anhydrous-N-Acetylmuramate + L-alanine-D-glutamate-meso-2,6-diaminoheptanedioate  (cytosol)
   Genes: CDE70084.1 or CDE68869.1 or CDE70185.1 or CDE68494.1 or CDE69382.1

172. anhydrous-N-Acetylmuramyl-tetrapeptide amidase
   1,6-anhydrous-N-Acetylmuramyl-tetrapeptide + H2O <=> L-alanine-D-glutamate-meso-2,6-diaminoheptanedioate-D-alanine + 1,6-anhydrous-N-Acetylmuramate  (cytosol)
   Genes: CDE70084.1 or CDE68869.1 or CDE70185.1 or CDE68494.1 or CDE69382.1

173. N-Acetyl-D-glucosamine(anhydrous)N-Acetylmuramyl-tetrapeptide amidase
   N-Acetyl-D-glucosamine(anhydrous)N-Acetylmuramyl-tetrapeptide + H2O <=> L-alanine-D-glutamate-meso-2,6-diaminoheptanedioate-D-alanine + N-Acetyl-D-glucosamine(anhydrous)N-Acetylmuramic acid  (cytosol)
   Genes: CDE70084.1 or CDE68869.1 or CDE70185.1 or CDE68494.1 or CDE69382.1

174. Lysophospholipase L2 (2-acylglycerophosphoglycerol, n-C14:1), EC 3.1.1.5
   2-Acyl-sn-glycero-3-phosphoglycerol tetradec-7-enoyl + H2O => H+ + Glycerophosphoglycerol + tetradecenoate  (cytosol)
   Genes: CDE69930.1

175. Adenosine 3',5'-bisphosphate 3'-phosphohydrolase, EC 3.1.3.7
   Adenosine 3-5-bisphosphate + H2O => Phosphate + AMP  (cytosol)
   Genes: CDE70535.1

176. Fructoselysine Kinase
   ATP + fructoselysine => fructoselysine Phosphate + ADP  (cytosol)
   Genes: CDE68120.1

177. 1-Deoxy-D-xylulose kinase, EC 2.7.1.-
   1-Deoxy-D-xylulose + ATP => ADP + H+ + 1-deoxy-D-xylulose5-phosphate  (cytosol)
   Genes: CDE70151.1

178. 3-Phospho-D-glyceroyl phosphate phosphohydrolase, EC 3.6.1.7
   H2O + 1,3-Bisphospho-D-glycerate => Phosphate + H+ + 3-Phosphoglycerate  (cytosol)
   Genes: CDE68186.1

179. ATP:D-fructose 6-phosphotransferase, EC 2.7.1.1, 2.7.1.4
   D-Fructose + ATP => ADP + H+ + D-fructose-6-phosphate  (cytosol)
   Genes: CDE69647.1

180. D-glucose-6-phosphate aldose-ketose-isomerase, EC 5.3.1.9
   D-glucose-6-phosphate <=> D-fructose-6-phosphate  (cytosol)
   Genes: CDE67990.1

181. 1-octadec-7-enoyl-sn-glycerol 3-phosphate O-acyltransferase (n-C18:1), EC 2.3.1.51
   Octadecenoyl-ACP + H+ + 1-octadec-11-enoyl-sn-glycerol 3-phosphate => 1,2-dioctadec-11-enoyl-sn-glycerol 3-phosphate + ACP  (cytosol)
   Genes: CDE70022.1 or CDE70103.1

182. CDP-diacylglycerol synthetase (n-C18:1), EC 2.7.7.41
   CTP + 1,2-dioctadec-11-enoyl-sn-glycerol 3-phosphate => PPi + H+ + CDP-1,2-dioctadec-11-enoylglycerol  (cytosol)
   Genes: CDE68614.1

183. Phosphatidylserine syntase (n-C18:1), EC 2.7.8.8
   L-Serine + CDP-1,2-dioctadec-11-enoylglycerol => phosphatidylserine dioctadec-11-enoyl + CMP + 2 H+  (cytosol)
   Genes: CDE69567.1

184. Phosphatidylserine decarboxylase (n-C18:1), EC 4.1.1.65
   2 H+ + phosphatidylserine dioctadec-11-enoyl => phosphatidylethanolamine dioctadec-11-enoyl + CO2  (cytosol)
   Genes: CDE69566.1

185. 13-methyl-3-hydroxy-tetra-decanoyl-ACP hydro-lyase, EC 4.2.1.0
   13-methyl-3-hydroxy-tetra-decanoyl-ACP <=> 13-methyl-trans-tetra-dec-2-enoyl-ACP + H2O  (cytosol)
   Genes: CDE70549.1

186. 3-hydroxyacyl-[acyl-carrier-protein] dehydratase (n-C18:0), EC 4.2.1.61
   R-3-Hydroxyoctadecanoyl-acyl-carrierprotein- <=> trans-octadec-2-enoyl-[acyl-carrier protein] + H2O  (cytosol)
   Genes: CDE70549.1

187. 3-Oxooctodecanoyl-ACP:malonyl-[acyl-carrier-protein] C-acyltransferase (decarboxylating), EC 2.3.1.0
   hexadecanoyl-acp + Malonyl-acyl-carrierprotein- => CO2 + ACP + 3-Oxooctodecanoyl-ACP  (cytosol)
   Genes: CDE70551.1

188. 3-Hydroxyoctodecanoyl-ACP:NADP+ oxidoreductase, EC 1.1.1.0
   3-Oxooctodecanoyl-ACP + NADPH + H+ <=> 3-Hydroxyoctodecanoyl-ACP + NADP  (cytosol)
   Genes: CDE70552.1

189. trans-Octodec-2-enoyl-ACP hydro-lyase, EC 4.2.1.0
   3-Hydroxyoctodecanoyl-ACP <=> trans-Octodec-2-enoyl-ACP + H2O  (cytosol)
   Genes: CDE70549.1

190. L-Lactate dehydrogenase (menaquinone), EC 1.1.2.3
   Menaquinone 8 + L-Lactate => Menaquinol 8 + Pyruvate  (cytosol)
   Genes: CDE69560.1

191. 9-methyl-3-hydroxy-decanoyl-ACP hydro-lyase, EC 4.2.1.0
   9-methyl-3-hydroxy-decanoyl-ACP <=> 9-methyl-trans-dec-2-enoyl-ACP + H2O  (cytosol)
   Genes: CDE70549.1

192. Lysophospholipase L2 (2-acylglycerophosphoethanolamine, n-C14:1), EC 3.1.1.5
   2-Acyl-sn-glycero-3-phosphoethanolamine tetradec-7-enoyl + H2O => H+ + Glycerophosphoethanolamine + tetradecenoate  (cytosol)
   Genes: CDE69930.1

193. FACOAL140(ISO), EC 6.2.1.3
   fa1 + ATP + CoA => PPi + AMP + fa1coa  (cytosol)
   Genes: CDE70434.1

194. isotetradecanoyl-1-acylglycerol-3-phosphate O-acyltransferase, EC 2.3.1.51
   fa1coa + 1-isotetradecanoyl-sn-glycerol 3-phosphate => CoA + H+ + 1,2-diisotetradecanoyl-sn-glycerol 3-phosphate  (cytosol)
   Genes: CDE70103.1

195. isotetradecanoyl-phosphatidate cytidylyltransferase, EC 2.7.7.41
   1,2-diisotetradecanoyl-sn-glycerol 3-phosphate + CTP => PPi + H+ + CDP-1,2-diisotetradecanoylglycerol  (cytosol)
   Genes: CDE68614.1

196. isotetradecanoyl-CDPdiacylglycerol-serine O-phosphatidyltransferase, EC 2.7.8.8
   CDP-1,2-diisotetradecanoylglycerol + L-Serine => Diisotetradecanoylphosphatidylserine + CMP + 2 H+  (cytosol)
   Genes: CDE69567.1

197. isotetradecanoyl-phosphatidylserine decarboxylase, EC 4.1.1.65
   2 H+ + Diisotetradecanoylphosphatidylserine => Diisotetradecanoylphosphatidylethanolamine + CO2  (cytosol)
   Genes: CDE69566.1

198. 1-octadecanoyl-sn-glycerol 3-phosphate O-acyltransferase (n-C18:0), EC 2.3.1.51
   Octadecanoyl-ACP + 2 H+ + 1-octadecanoyl-sn-glycerol 3-phosphate => ACP + 1,2-dioctadecanoyl-sn-glycerol 3-phosphate  (cytosol)
   Genes: CDE70103.1

199. PPTT, EC 2.5.1.-, 2.5.1.33
   Isopentenyldiphosphate + pendp => PPi + H+ + all-trans-Hexaprenyl diphosphate  (cytosol)
   Genes: CDE69340.1

200. trans-hexaprenyltranstransferase, EC 2.5.1.-, 2.5.1.30
   Isopentenyldiphosphate + all-trans-Hexaprenyl diphosphate => all-trans-Heptaprenyl diphosphate + PPi + H+  (cytosol)
   Genes: CDE69340.1

201. rxn12008, EC 2.5.1.-
   Isopentenyldiphosphate + all-trans-Heptaprenyl diphosphate => Farnesylfarnesylgeraniol + PPi + H+  (cytosol)

202. FACOAL170(ISO), EC 6.2.1.3
   fa11 + ATP + CoA => PPi + AMP + fa11coa  (cytosol)
   Genes: CDE70434.1

203. isoheptadecanoyl-1-acylglycerol-3-phosphate O-acyltransferase, EC 2.3.1.51
   fa11coa + 1-isoheptadecanoyl-sn-glycerol 3-phosphate => 1,2-diisoheptadecanoyl-sn-glycerol 3-phosphate + CoA + H+  (cytosol)
   Genes: CDE70103.1

204. isoheptadecanoyl-phosphatidate cytidylyltransferase, EC 2.7.7.41
   CTP + 1,2-diisoheptadecanoyl-sn-glycerol 3-phosphate => PPi + H+ + CDP-1,2-diisoheptadecanoylglycerol  (cytosol)
   Genes: CDE68614.1

205. isoheptadecanoyl-CDPdiacylglycerol-serine O-phosphatidyltransferase, EC 2.7.8.8
   CDP-1,2-diisoheptadecanoylglycerol + L-Serine => Diisoheptadecanoylphosphatidylserine + CMP + 2 H+  (cytosol)
   Genes: CDE69567.1

206. isoheptadecanoyl-phosphatidylserine decarboxylase, EC 4.1.1.65
   2 H+ + Diisoheptadecanoylphosphatidylserine => Diisoheptadecanoylphosphatidylethanolamine + CO2  (cytosol)
   Genes: CDE69566.1

207. Lysophospholipase L1 (2-acylglycerophosphoethanolamine, n-C18:0) (periplasm), EC 3.1.1.5
   H2O + H+ + L-2-Lysophosphatidylethanolamine => Glycerophosphoethanolamine + ocdca  (cytosol)
   Genes: CDE69930.1

208. FACOAL150(ISO), EC 6.2.1.3
   fa3 + ATP + CoA => PPi + AMP + fa3coa  (cytosol)
   Genes: CDE70434.1

209. isopentadecanoyl-1-acylglycerol-3-phosphate O-acyltransferase, EC 2.3.1.51
   fa3coa + 1-isopentadecanoyl-sn-glycerol 3-phosphate => 1,2-diisopentadecanoyl-sn-glycerol 3-phosphate + CoA + H+  (cytosol)
   Genes: CDE70103.1

210. isopentadecanoyl-phosphatidate cytidylyltransferase, EC 2.7.7.41
   CTP + 1,2-diisopentadecanoyl-sn-glycerol 3-phosphate => PPi + H+ + CDP-1,2-diisopentadecanoylglycerol  (cytosol)
   Genes: CDE68614.1

211. isopentadecanoyl-CDPdiacylglycerol-serine O-phosphatidyltransferase, EC 2.7.8.8
   L-Serine + CDP-1,2-diisopentadecanoylglycerol => CMP + 2 H+ + Diisopentadecanoylphosphatidylserine  (cytosol)
   Genes: CDE69567.1

212. isopentadecanoyl-phosphatidylserine decarboxylase, EC 4.1.1.65
   Diisopentadecanoylphosphatidylserine + 2 H+ => Diisopentadecanoylphosphatidylethanolamine + CO2  (cytosol)
   Genes: CDE69566.1

213. Lysophospholipase L2 (2-acylglycerophosphotidate, n-C14:1), EC 3.1.1.5
   2-tetradec-7-enoyl-sn-glycerol 3-phosphate + H2O => 2 H+ + Glycerol-3-phosphate + tetradecenoate  (cytosol)
   Genes: CDE69930.1

214. murein D,D-endopeptidase (murein4px4px4p) (periplasm)
   three disacharide linked murein units (tetrapeptide crosslinked tetrapeptide (A2pm->D-ala) & tetrapeptide corsslinked tetrapeptide (A2pm->D-ala)) (middle of chain) + H2O <=> three disacharide linked murein units (tetrapeptide crosslinked tetrapeptide (A2pm->D-ala), one uncrosslinked tetrapaptide) (middle of chain)  (cytosol)
   Genes: CDE69214.1 or CDE68404.1 or CDE70091.1 or CDE70100.1 or CDE70482.1 or CDE70073.1 or CDE70023.1

215. myristoyl-1-acylglycerol-3-phosphate O-acyltransferase, EC 2.3.1.51
   H+ + Myristoyl-CoA + 1-tetradecanoyl-sn-glycerol 3-phosphate => CoA + 1,2-ditetradecanoyl-sn-glycerol 3-phosphate  (cytosol)
   Genes: CDE70103.1

216. Undecaprenyl-diphospho-N-acetylmuramoyl-(N-acetylglucosamine)-, EC 6.3.1.2
   ATP + NH3 + Undecaprenyl-diphospho-N-acetylmuramoyl--N-acetylglucosamine-L-ala-D-glu-meso-2-6-diaminopimeloyl-D-ala-D-ala => Undecaprenyl-diphospho-N-acetylmuramoyl-(N-acetylglucosamine)-L-alanyl-D-glutaminyl-meso-2,6-diaminopimeloyl-D-alanyl-D-alanine + ADP + Phosphate + H+  (cytosol)
   Genes: CDE69059.1

217. Maltodextrin phosphorylase (maltohexaose)
   Phosphate + Maltohexaose <=> Glucose-1-phosphate + Maltopentaose  (cytosol)
   Genes: CDE70448.1 or CDE68947.1 or CDE69268.1

218. Maltodextrin phosphorylase (maltopentaose)
   Maltopentaose + Phosphate <=> Glucose-1-phosphate + Maltotetraose  (cytosol)
   Genes: CDE70448.1 or CDE68947.1 or CDE69268.1

219. 1,4-alpha-glucan-branching enzyme
   Phosphate + Glycogen <=> Glucose-1-phosphate + glycogen(n-1)  (cytosol)
   Genes: CDE70448.1 or CDE68947.1 or CDE69268.1

220. glycogen synthase (ADPGlc), EC 2.4.1.21
   glycogen(n-1) + ADPglucose <=> Glycogen + ADP  (cytosol)
   Genes: CDE69928.1

221. 3-hydroxyacyl-[acyl-carrier-protein] dehydratase (n-C14:1), EC 4.2.1.61
   (R)-3-hydroxy-cis-myristol-7-eoyl-[acyl-carrier protein] <=> trans-3-cis-7-myristoleoyl-[acyl-carrier protein] + H2O  (cytosol)
   Genes: CDE70549.1

222. Acetamide amidohydrolase, EC 3.5.1.4
   Acetamide + H2O => NH3 + Acetate  (cytosol)
   Genes: CDE68991.1

223. Cystathionine L-homocysteine-lyase (deaminating), EC 4.4.1.8
   Cystathionine + H2O => NH3 + Pyruvate + Homocysteine  (cytosol)
   Genes: CDE69640.1

224. 4-amino-2-methyl-5-phosphomethylpyrimidine synthetase
   H2O + NAD + AIR <=> NADH + 2 Formate + 4 H+ + 4-Amino-5-phosphomethyl-2-methylpyrimidine  (cytosol)
   Genes: CDE70492.1

225. polyphosphate kinase, EC 2.7.4.1
   ATP + PPi + H+ <=> ADP + Triphosphate  (cytosol)
   Genes: CDE68620.1

226. adenylate kinase (Inorganic triphosphate)
   AMP + Triphosphate <=> ADP + PPi  (cytosol)
   Genes: CDE68338.1

227. rxn42230_c0, EC 2.5.1.17
   Reduced-Flavoproteins + 2 Cbi(II) + 2 ATP <=> Oxidized-Flavoproteins + 3 H+ + 2 Triphosphate + 2 Adenosyl cobinamide  (cytosol)
   Genes: CDE69793.1

228. rxn04132
   5-Hydroxyisourate + H2O => CO2 + H+ + (R)-Allantoin  (cytosol)

229. rxn04133
   H2O + 5-Hydroxyisourate => Allantoin + CO2 + H+  (cytosol)

230. RXN-13329
   NH3 + Glyoxalate => H2O + Iminoglycine  (cytosol)

231. O-Succinylbenzoyl-CoA 1,4-dihydroxy-2-naphthoate-lyase, EC 4.1.3.36
   Succinylbenzoyl-CoA => CoA + 1-4-Dihydroxy-2-naphthoate  (cytosol)

232. TECA4S
   30 UDP-N-acetyl-D-galactosamine + H2O + 30 UDP-glucose => 30 UDP + 30 H+ + 30 UMP + tcam  (cytosol)

233. rxn11511, EC 3.5.-.-
   H2O + Fructoselysine 6-phosphate => L-Lysine + H+ + D-glucose-6-phosphate  (cytosol)

234. stearoyl-UDP-glucosyltransferase (monoglucosyl)
   1,2-Diacyl-sn-glycerol dioctadecanoyl + UDP-glucose => Monoglucosyl-1,2 distearoylglycerol + UDP  (cytosol)

235. stearoyl-UDP-glucosyltransferase (diglucosyl)
   UDP-glucose + Monoglucosyl-1,2 distearoylglycerol => UDP + Diglucosyl-1,2 distearoylglycerol  (cytosol)

236. stearoyl-lipoteichoic acid synthesis (n=24), linked, unsubstituted, EC 2.7.8.12
   24 CDPglycerol + Diglucosyl-1,2 distearoylglycerol => 24 CMP + 24 H+ + Stearoyllipoteichoic acid (n=24), linked, unsubstituted  (cytosol)

237. stearoyl-lipoteichoic acid synthesis (n=24), linked, N-acetylglucosamine substituted, EC 2.7.8.-
   24 UDP-N-acetylglucosamine + Stearoyllipoteichoic acid (n=24), linked, unsubstituted => 24 UDP + Stearoyllipoteichoic acid (n=24), linked, N-acetyl-D-glucosamine  (cytosol)

238. stearoyl-lipoteichoic acid synthesis (n=24), linked, glucose substituted, EC 2.4.1.52
   24 UDP-glucose + Stearoyllipoteichoic acid (n=24), linked, unsubstituted => 24 UDP + Stearoyllipoteichoic acid (n=24), linked, glucose substituted  (cytosol)

239. diacylglycerol kinase (n-C18:0), EC 2.7.1.107
   ATP + 1,2-Diacyl-sn-glycerol dioctadecanoyl => ADP + 1,2-dioctadecanoyl-sn-glycerol 3-phosphate  (cytosol)

240. CDP-glycerol:poly(glycerophosphate) glycerophosphotransferase, EC 2.7.8.12
   45 CDPglycerol + N-Acetyl-beta-D-mannosaminyl-1,4-N-acetyl-D- glucosaminyldiphosphoundecaprenol => 45 CMP + 45 H+ + Prenol-45n teichoic acid  (cytosol)

241. Poly(glycerol-phosphate) alpha-glucosyltransferase, EC 2.4.1.52
   45 UDP-glucose + Prenol-45n teichoic acid => 45 UDP + Prenol-45n teichoic acid-glucose substituted  (cytosol)

242. riboflavin synthase alpha chain
   5-Amino-6--5-phosphoribitylaminouracil + 4--1-D-Ribitylamino-5-aminouracil => Phosphate + 2 6-7-Dimethyl-8--1-D-ribityllumazine  (cytosol)

243. 4-amino-2-methyl-5-phosphomethylpyrimidine synthetase
   H2O + AIR => 2 Formate + 4 H+ + 4-Amino-5-phosphomethyl-2-methylpyrimidine  (cytosol)

244. RXN-7678
   Chlorophyll b + NADP => 7(1)-Hydroxychlorophyll a + NADPH + O2  (cytosol)

245. biotin-carboxyl-carrier-protein:carbon-dioxide ligase (ADP-forming), EC 6.3.4.14
   H2CO3 + Holo-[carboxylase] + ATP => Carboxybiotin-carboxyl-carrier protein + ADP + Phosphate + H+  (cytosol)
   Genes: CDE70550.1 and CDE68014.1 and CDE70548.1

246. Acetyl-CoA:carbon-dioxide ligase (ADP-forming), EC 6.4.1.2
   Acetyl-CoA + Carboxybiotin-carboxyl-carrier protein => Malonyl-CoA + Holo-[carboxylase]  (cytosol)
   Genes: (CDE70099.1 or CDE70546.1) and (CDE70099.1 or CDE70547.1)